One subsystem of SRR9222218.asm1 (Gibbons-Lab/2021_microbiome_course_data), a genome-scale metabolic model of an organism or community that the file does not name: 31 reactions and 42 genes.
The model file names no subsystems; reactions are grouped by the subsystem or pathway that their identifiers have in BiGG, VMH, KEGG or MetaCyc, so a group may be only a fragment of its pathway.

1. 6-phospho-beta-glucosidase, EC 3.2.1.86
   H2O + Salicin 6-phosphate <-> 2-(Hydroxymethyl)phenol + D-Glucose 6-phosphate  (cytosol)
   Genes: k141_224_10

2. Glucose-6-phosphate phosphatase, EC 3.1.3.58, 3.1.3.9
   D-Glucose 6-phosphate + H2O -> D-Glucose + Phosphate  (cytosol)
   Genes: k141_64_3

3. Aldose 1-epimerase (glucose)
   D-Glucose (glc__bD_c) <-> D-Glucose (glc__D_c)  (cytosol)
   Genes: k141_237_70

4. Hexokinase (D-glucose:ATP), EC 2.7.1.1, 2.7.1.2
   ATP + D-Glucose -> ADP + D-Glucose 6-phosphate + H+  (cytosol)
   Genes: k141_116_3 or k141_213_44 or k141_217_5

5. Glucose-6-phosphate isomerase, EC 5.3.1.9
   D-Glucose 6-phosphate <-> D-Fructose 6-phosphate  (cytosol)
   Genes: k141_74_6

6. Fructose 6-phosphate aldolase, EC 4.1.2
   D-Fructose 6-phosphate <-> Dihydroxyacetone + Glyceraldehyde 3-phosphate  (cytosol)
   Genes: k141_205_18

7. Fructose-bisphosphate aldolase, EC 4.1.2.13
   D-Fructose 1,6-bisphosphate <-> Dihydroxyacetone phosphate + Glyceraldehyde 3-phosphate  (cytosol)
   Genes: k141_121_7 or k141_146_8 or k141_183_33

8. Triose-phosphate isomerase, EC 5.3.1.1
   Dihydroxyacetone phosphate <-> Glyceraldehyde 3-phosphate  (cytosol)
   Genes: k141_146_6 or k141_237_64 or k141_237_65

9. Glyceraldehyde-3-phosphate dehydrogenase, EC 1.2.1.12, 1.2.1.59
   Glyceraldehyde 3-phosphate + NAD+ + Phosphate <-> 3-Phospho-D-glyceroyl phosphate + H+ + NADH  (cytosol)
   Genes: k141_106_4

10. Glyceraldehyde-3-phosphate dehydrogenase (NAD(P)+) (phosphorylating), EC 1.2.1.13, 1.2.1.59
   3-Phospho-D-glyceroyl phosphate + H+ + NADPH -> Glyceraldehyde 3-phosphate + NADP+ + Phosphate  (cytosol)
   Genes: k141_106_4 or k141_31_19

11. GD3P2
   Glyceraldehyde 3-phosphate + H2O + NADP+ -> 3-Phospho-D-glycerate + 2 H+ + NADPH  (cytosol)
   Genes: k141_31_19

12. Phosphoglycerate kinase, EC 2.7.2.3
   3-Phospho-D-glycerate + ATP <-> 3-Phospho-D-glyceroyl phosphate + ADP  (cytosol)
   Genes: k141_237_64

13. Phosphoglycerate mutase, EC 5.4.2.1, 5.4.2.11, 5.4.2.12
   D-Glycerate 2-phosphate <-> 3-Phospho-D-glycerate  (cytosol)
   Genes: k141_183_14 or k141_210_44 or k141_237_66

14. Glucose 6 phosphate isomerase, EC 5.3.1.9
   Beta D glucose 6 phosphate <-> D-Fructose 6-phosphate  (cytosol)
   Genes: k141_74_6

15. Phosphofructokinase, EC 2.7.1.11
   ATP + D-Fructose 6-phosphate -> ADP + D-Fructose 1,6-bisphosphate + H+  (cytosol)
   Genes: k141_118_13 or k141_213_39 or k141_214_7 or (k141_118_13 and k141_213_39)

16. Fructose-bisphosphatase, EC 3.1.3.11
   D-Fructose 1,6-bisphosphate + H2O -> D-Fructose 6-phosphate + Phosphate  (cytosol)
   Genes: k141_53_29 or k141_85_33

17. Glucose-6-phosphateisomerase,glycosome
   Alpha-D-glucose 6 phosphate <-> D-Fructose 6-phosphate  (cytosol)
   Genes: k141_74_6

18. Alcohol dehydrogenase (ethanol, NADP), EC 1.1.1.1, 1.1.1.184, 1.1.1.2, 1.1.1.21, 1.1.1.71
   Ethanol + NADP+ <-> Acetaldehyde + H+ + NADPH  (cytosol)
   Genes: k141_104_61 or k141_111_1

19. Enolase, EC 4.2.1.11
   D-Glycerate 2-phosphate <-> H2O + Phosphoenolpyruvate  (cytosol)
   Genes: k141_213_65

20. Pyruvate kinase, EC 2.7.1.40
   ADP + H+ + Phosphoenolpyruvate -> ATP + Pyruvate  (cytosol)
   Genes: k141_104_19

21. L-lactate dehydrogenase, EC 1.1.1.27
   L-Lactate + NAD+ <-> H+ + NADH + Pyruvate  (cytosol)
   Genes: k141_195_122 or k141_232_20

22. Pyruvate dehydrogenase, EC 1.2.1.51, 1.2.4.1, 1.8.1.4, 2.3.1.12
   CoA + NAD+ + Pyruvate -> Acetyl-CoA + CO2 + NADH  (cytosol)
   Genes: k141_224_35 or k141_75_12 or k141_98_11

23. Pyruvate-ferredoxin oxidoreductase, EC 1.2.7.1, 1.2.7.11
   CoA + 2 Oxidized ferredoxin + Pyruvate -> Acetyl-CoA + CO2 + 2 Reduced ferredoxin + H+  (cytosol)
   Genes: k141_64_12

24. Phosphoenolpyruvate synthase, EC 2.7.9.2
   ATP + H2O + Pyruvate -> AMP + 2 H+ + Phosphoenolpyruvate + Phosphate  (cytosol)
   Genes: k141_114_55 or k141_164_3

25. Glucose-1-phosphatase, EC 3.1.3.10
   D-Glucose 1-phosphate + H2O -> D-Glucose + Phosphate  (cytosol)
   Genes: k141_53_29 or k141_64_3

26. Glucose-1-phosphate adenylyltransferase, EC 2.7.7.27
   ATP + D-Glucose 1-phosphate + H+ -> ADPglucose + Diphosphate  (cytosol)
   Genes: k141_140_33 or k141_5_21 or k141_5_22 or (k141_5_21 and k141_5_22)

27. Glucokinase/hexokinase (glc-A)
   ATP + Alpha D-glucose -> ADP + Alpha-D-glucose 6 phosphate + H+  (cytosol)
   Genes: k141_213_44

28. Phosphoglucomutase, EC 5.4.2.2, 5.4.2.5
   D-Glucose 1-phosphate <-> Alpha-D-glucose 6 phosphate  (cytosol)
   Genes: k141_85_11

29. Phosphoenolpyruvate carboxykinase (GTP), EC 4.1.1.32
   GTP + Oxaloacetate -> CO2 + GDP + Phosphoenolpyruvate  (cytosol)
   Genes: k141_119_6

30. 1,4-alpha-glucan branching enzyme (glycogen -> bglycogen), EC 2.4.1.18
   Glycogen C6H10O5 -> Branching glycogen  (cytosol)
   Genes: k141_5_23

31. Glycogen debranching enzyme (bglycogen -> glycogen), EC 2.4.1.18
   Branching glycogen -> Glycogen C6H10O5  (cytosol)

Subsystem: Glycolysis / Gluconeogenesis